digitoxigenin biosynthesis in an organism or community that the file does not name
Subsystem of filtered-Reactions.tbl (DriesClose/Validation-PaRMMoSaHN), a genome-scale metabolic model of an organism or community that the file does not name. It holds 4 reactions and 1 gene.

- H+ + NADPH + Progesterone → NADP + 5alpha-Pregnane-3,20-dione in the cytosol. 5alpha-pregnane-3,20-dione:NADP+ 5-oxidoreductase (EC 1.3.1.22, 1.3.1.4, 1.3.1.30), encoded by EABAIN_02840.
- H+ + NADPH + Cholestenone → NADP + 5alpha-Cholestan-3-one in the cytosol. 5alpha-cholestan-3-one:NADP+ delta4-oxidoreductase (EC 1.3.1.22, 1.3.1.4, 1.3.1.30), encoded by EABAIN_02840.
- H+ + NADPH + Cortisone → NADP + 4,5alpha-Dihydrocortisone in the cytosol. 4,5alpha-dihydrocortisone:NADP+ delta4-oxidoreductase (EC 1.3.1.22, 1.3.1.4, 1.3.1.30), encoded by EABAIN_02840.
- H+ + NADPH + DOC → NADP + Allopregnane-21-ol-3,20-dione in the cytosol. 5alpha-Dihydrodeoxycorticosterone:NADP+ 5-oxidoreductase (EC 1.3.1.22, 1.3.1.4, 1.3.1.30), encoded by EABAIN_02840.